E. coli iJR904 (bioasp/meneco-pp): Pentose phosphate pathway
Organism: an organism or community that the file does not name
7 reactions.
The model file names no subsystems; reactions are grouped by the subsystem or pathway that their identifiers have in BiGG, VMH, KEGG or MetaCyc, so a group may be only a fragment of its pathway.

reaction | equation | compartment | EC | gene rule | PMID
6-phosphogluconate dehydratase | 6-Phospho-D-gluconate -> 2-Dehydro-3-deoxy-D-gluconate 6-phosphate + H2O | cytosol | 4.2.1.12 | - | -
2-dehydro-3-deoxy-phosphogluconate aldolase | 2-Dehydro-3-deoxy-D-gluconate 6-phosphate -> Pyruvate + Glyceraldehyde 3-phosphate | cytosol | 4.1.2.14, 4.1.2.55 | - | -
Transaldolase | Glyceraldehyde 3-phosphate + Sedoheptulose 7-phosphate <-> D-Fructose 6-phosphate + D-Erythrose 4-phosphate | cytosol | 2.2.1.2 | - | -
Transketolase | Alpha-D-Ribose 5-phosphate + xu5p-D <-> Sedoheptulose 7-phosphate + Glyceraldehyde 3-phosphate | cytosol | 2.2.1.1 | - | -
Glucose 6-phosphate dehydrogenase | D-Glucose 6-phosphate + NADP+ <-> H+ + NADPH + 6-phospho-D-glucono-1,5-lactone | cytosol | 1.1.1.363, 1.1.1.49 | - | -
Phosphogluconate dehydrogenase | 6-Phospho-D-gluconate + NADP+ -> CO2 + NADPH + ru5p-D | cytosol | 1.1.1.351, 1.1.1.44 | - | -
Ribulose 5-phosphate 3-epimerase | ru5p-D <-> xu5p-D | cytosol | 5.1.3.1 | - | -